Threonine and Lysine Metabolism in Ruminococcus bromii YE282
Subsystem of EMBL GEMs Ruminococcus bromii YE282, a genome-scale metabolic model of Ruminococcus bromii YE282. It holds 13 reactions and 12 genes.
The model file names no subsystems; reactions are grouped by the subsystem or pathway that their identifiers have in BiGG, VMH, KEGG or MetaCyc, so a group may be only a fragment of its pathway.

reaction | equation | compartment | EC | gene rule | PMID
ASPK: Aspartate kinase | L-Aspartate + ATP <-> 4-Phospho-L-aspartate + ADP | cytosol | 2.7.2.4 | WP_092976903.1 | -
ATHRDHr: L-allo-threonine dehydrogenase | L-Allo-threonine + NADP+ <-> L-2-Amino-3-oxobutanoate + H+ + NADPH | cytosol | 1.1.1.381 | WP_092974728.1 | -
HSDy: Homoserine dehydrogenase (NADPH) | L-Homoserine + NADP+ <-> L-Aspartate 4-semialdehyde + H+ + NADPH | cytosol | 1.1.1.3 | WP_092976906.1 | -
DHDPS: Dihydrodipicolinate synthase | L-Aspartate 4-semialdehyde + Pyruvate -> 2,3-Dihydrodipicolinate + H+ + 2 H2O | cytosol | - | WP_092974504.1 | -
DHDPRy: Dihydrodipicolinate reductase (NADPH) | 2,3-Dihydrodipicolinate + H+ + NADPH -> NADP+ + 2,3,4,5-Tetrahydrodipicolinate | cytosol | 1.3.1.26 | WP_092974501.1 | -
THDPS: Tetrahydrodipicolinate succinylase | H2O + Succinyl-CoA + 2,3,4,5-Tetrahydrodipicolinate -> CoA + N-Succinyl-2-L-amino-6-oxoheptanedioate | cytosol | 2.3.1.117 | - | -
SDPTA: Succinyldiaminopimelate transaminase | 2-Oxoglutarate + N-Succinyl-LL-2,6-diaminoheptanedioate <-> L-Glutamate + N-Succinyl-2-L-amino-6-oxoheptanedioate | cytosol | 2.6.1.17 | WP_092978032.1 or WP_092978397.1 | -
HSK: Homoserine kinase | ATP + L-Homoserine -> ADP + H+ + O-Phospho-L-homoserine | cytosol | 2.7.1.39 | - | -
THRS: Threonine synthase | H2O + O-Phospho-L-homoserine -> Phosphate + L-Threonine | cytosol | 4.2.3.1 | WP_092974570.1 | -
SDPDS: Succinyl-diaminopimelate desuccinylase | H2O + N-Succinyl-LL-2,6-diaminoheptanedioate -> LL-2,6-Diaminoheptanedioate + Succinate | cytosol | 3.5.1.18 | WP_092976377.1 | -
DAPE: Diaminopimelate epimerase | LL-2,6-Diaminoheptanedioate <-> Meso-2,6-Diaminoheptanedioate | cytosol | 5.1.1.7 | - | -
DAPDC: Diaminopimelate decarboxylase | Meso-2,6-Diaminoheptanedioate + H+ -> CO2 + L-Lysine | cytosol | 4.1.1.20 | WP_092974549.1 or WP_092978170.1 | -
LYSDC: Lysine decarboxylase | H+ + L-Lysine -> 1,5-Diaminopentane + CO2 | cytosol | 4.1.1.18 | WP_092978144.1 | -

Genes: WP_092976903.1, WP_092974728.1, WP_092974549.1, WP_092978170.1, WP_092974501.1, WP_092974504.1, WP_092976906.1, WP_092978144.1, WP_092976377.1, WP_092978032.1, WP_092978397.1, WP_092974570.1